SRR9275192.asm1 (Gibbons-Lab/2021_microbiome_course_data): Amino acid metabolism: Valine, Leucine and Isoleucine biosynthesis
Organism: an organism or community that the file does not name
3 reactions and 3 genes.
The model file names no subsystems; reactions are grouped by the subsystem or pathway that their identifiers have in BiGG, VMH, KEGG or MetaCyc, so a group may be only a fragment of its pathway.

1. Acetolactate synthase (step 2) (ACLSb)
   2-(alpha-Hydroxyethyl)thiamine diphosphate + Pyruvate -> (S)-2-Acetolactate + Thiamine diphosphate  (cytosol)
   Genes: k141_65_11 or k141_65_12

2. Ketol-acid reductoisomerase (KARI_1)
   (S)-2-Aceto-2-hydroxybutanoate -> (R)-3-Hydroxy-3-methyl-2-oxopentanoate  (cytosol)
   Genes: k141_56_59

3. Ketol-acid reductoisomerase, (R)-2,3-Dihydroxy-3-methylpentanoate forming (KARI_23dhmp_1)
   (R)-3-Hydroxy-3-methyl-2-oxopentanoate + H+ + NADPH -> (R)-2,3-Dihydroxy-3-methylpentanoate + NADP+  (cytosol)
   Genes: k141_56_59

Genes: k141_65_11, k141_65_12, k141_56_59